A KEGG organism pathway
Organism: Actinomyces sp. oral taxon 414 (Prokaryotes > Bacteria > Actinomycetota > Actinomyces)
The steps and any description are KEGG's general ones. This genome's genes are matched to them by orthology.

## Reaction sequence 1 (genes listed for only part of it)
Step 1: GTP => Formamidopyrimidine nucleoside triphosphate. GTP + H2O <=> Formamidopyrimidine nucleoside triphosphate (R00428, EC 3.5.4.16). Catalysed by GTP cyclohydrolase IA: AM609_11455.
Step 2: Formamidopyrimidine nucleoside triphosphate => 2,5-Diaminopyrimidine nucleoside triphosphate. Formamidopyrimidine nucleoside triphosphate + H2O <=> 2,5-Diaminopyrimidine nucleoside triphosphate + Formate (R05046, EC 3.5.4.16). Catalysed by GTP cyclohydrolase IA: AM609_11455.
Step 3: 2,5-Diaminopyrimidine nucleoside triphosphate <=> 2,5-Diamino-6-(5'-triphosphoryl-3',4'-trihydroxy-2'-oxopentyl)-amino-4-oxopyrimidine (R05048, EC 3.5.4.16). Catalysed by GTP cyclohydrolase IA: AM609_11455.
Step 4: 2,5-Diamino-6-(5'-triphosphoryl-3',4'-trihydroxy-2'-oxopentyl)-amino-4-oxopyrimidine => 7,8-Dihydroneopterin 3'-triphosphate. 7,8-Dihydroneopterin 3'-triphosphate + H2O <=> 2,5-Diamino-6-(5'-triphosphoryl-3',4'-trihydroxy-2'-oxopentyl)-amino-4-oxopyrimidine (R04639, EC 3.5.4.16). Catalysed by GTP cyclohydrolase IA: AM609_11455.
Step 5: 7,8-Dihydroneopterin 3'-triphosphate => Dihydroneopterin phosphate. Reaction R04638. No gene is listed for this step.
Step 6: Dihydroneopterin phosphate => 7,8-Dihydroneopterin. Reaction R04621. No gene is listed for this step.
Step 7: 7,8-Dihydroneopterin => 6-(Hydroxymethyl)-7,8-dihydropterin. Reaction R03504. No gene is listed for this step.
Step 8: 6-(Hydroxymethyl)-7,8-dihydropterin => 6-Hydroxymethyl-7,8-dihydropterin diphosphate. Reaction R03503. No gene is listed for this step.
Step 9: From the product of step 7: 6-(Hydroxymethyl)-7,8-dihydropterin => Dihydropteroate. 6-(Hydroxymethyl)-7,8-dihydropterin + 4-Aminobenzoate <=> Dihydropteroate + H2O (R03066, EC 2.5.1.15). Catalysed by dihydropteroate synthase: AM609_01295.
Step 10: From the product of step 8: 6-Hydroxymethyl-7,8-dihydropterin diphosphate => Dihydropteroate. 6-Hydroxymethyl-7,8-dihydropterin diphosphate + 4-Aminobenzoate <=> Diphosphate + Dihydropteroate (R03067, EC 2.5.1.15). Catalysed by dihydropteroate synthase: AM609_01295.
Step 11: Dihydropteroate => Dihydrofolate. ATP + Dihydropteroate + L-Glutamate <=> ADP + Orthophosphate + Dihydrofolate (R02237, EC 6.3.2.12, 6.3.2.17). Catalysed by dihydrofolate synthase / folylpolyglutamate synthase: AM609_08295.
Step 12: Dihydrofolate <=> Tetrahydrofolate. Tetrahydrofolate + NAD+ <=> Dihydrofolate + NADH + H+ (R00936, EC 1.5.1.3). Catalysed by dihydrofolate reductase: AM609_08800. Alternatively: Tetrahydrofolate + NADP+ <=> Dihydrofolate + NADPH + H+ (R00939, EC 1.5.1.3). Catalysed by dihydrofolate reductase: AM609_08800.

## Further reactions
GTP => (8S)-3',8-Cyclo-7,8-dihydroguanosine 5'-triphosphate. GTP + S-Adenosyl-L-methionine + Reduced acceptor <=> (8S)-3',8-Cyclo-7,8-dihydroguanosine 5'-triphosphate + 5'-Deoxyadenosine + L-Methionine + Acceptor (R09394, EC 4.1.99.22). Catalysed by GTP 3',8-cyclase: AM609_09700.
Precursor Z => Molybdopterin. Precursor Z + 2 Thiocarboxy-[sulfur-carrier protein] <=> Molybdopterin + 2 Sulfur-carrier protein (R09395, EC 2.8.1.12). Catalysed by molybdopterin synthase catalytic subunit: AM609_09710.
Adenylated molybdopterin => Molybdoenzyme molybdenum cofactor. Adenylated molybdopterin + Molybdate <=> Molybdoenzyme molybdenum cofactor + AMP + H2O (R09735, EC 2.10.1.1). Catalysed by molybdopterin molybdotransferase: AM609_09715, AM609_11365.
Dihydrofolate <=> Folate. Dihydrofolate + NAD+ <=> Folate + NADH + H+ (R02235, EC 1.5.1.3). Catalysed by dihydrofolate reductase: AM609_08800.
Folate => Tetrahydrofolate. Tetrahydrofolate + 2 NAD+ <=> Folate + 2 NADH + 2 H+ (R00937, EC 1.5.1.3). Catalysed by dihydrofolate reductase: AM609_08800.
Tetrahydrofolate <=> THF-L-glutamate. ATP + Tetrahydrofolate + L-Glutamate <=> ADP + Orthophosphate + THF-L-glutamate (R00942, EC 6.3.2.17). Catalysed by dihydrofolate synthase / folylpolyglutamate synthase: AM609_08295.
Folate => Tetrahydrofolate. Tetrahydrofolate + 2 NADP+ <=> Folate + 2 NADPH + 2 H+ (R00940, EC 1.5.1.3). Catalysed by dihydrofolate reductase: AM609_08800.
Dihydrofolate <=> Folate. Dihydrofolate + NADP+ <=> Folate + NADPH + H+ (R02236, EC 1.5.1.3). Catalysed by dihydrofolate reductase: AM609_08800.
7,8-Dihydrobiopterin => Tetrahydrobiopterin. Tetrahydrobiopterin + NADP+ <=> 7,8-Dihydrobiopterin + NADPH + H+ (R11765, EC 1.5.1.3). Catalysed by dihydrofolate reductase: AM609_08800.
THF-polyglutamate <=> THF-polyglutamate. ATP + THF-polyglutamate(n) + L-Glutamate <=> ADP + Orthophosphate + THF-polyglutamate(n+1) (R04241, EC 6.3.2.17). Catalysed by dihydrofolate synthase / folylpolyglutamate synthase: AM609_08295.

This pathway is Folate biosynthesis - Actinomyces sp. oral taxon 414.
KEGG pathway acq00790
Class: Metabolism > Metabolism of cofactors and vitamins
